Automatically generated model for Zebrafish-Muscle-het - Zebrafish-Muscle-het (SimonLammmm/ad-pd-retinoid): Lysine biosynthesis
Organism: an organism or community that the file does not name
4 reactions.
The model file names no subsystems; reactions are grouped by the subsystem or pathway that their identifiers have in BiGG, VMH, KEGG or MetaCyc, so a group may be only a fragment of its pathway.

reaction | equation | compartment | EC | gene rule | PMID
L-2-aminoadipate:2-oxoglutarate aminotransferase [mitochondria] | 2-Oxoglutarate + L 2 Aminoadipate C6H10NO4 <=> L-Glutamate + 2-Oxoadipate C6H6O5 | mitochondrial matrix | 2.6.1.39 | - | -
L-2-aminoadipate-6-semialdehyde:NAD(P)+ 6-oxidoreductase; [mitochondria] | ATP + L 2 Aminoadipate C6H10NO4 => Diphosphate + L-2-Aminoadipate adenylate | mitochondrial matrix | 1.2.1.31 | - | -
L-2-Aminoadipate-6-semialdehyde:NAD(P)+ 6-oxidoreductase [mitochondria] | L-2-Aminoadipate adenylate + Holo-lys2 => AMP + alpha-Aminoadipoyl-S-acyl enzyme | mitochondrial matrix | 1.2.1.31 | - | -
L-2-Aminoadipate-6-semialdehyde:NAD(P)+ 6-oxidoreductase [mitochondria] | NADPH + H+ + alpha-Aminoadipoyl-S-acyl enzyme <=> NADP+ + L 2 Aminoadipate 6 semialdehyde C6H11NO3 + Holo-lys2 | mitochondrial matrix | 1.2.1.31 | - | -